blankName (saracardoso/Metabolic_Models): Transport reactions (part 14 of 21)
Organism: Homo sapiens
4034 reactions and 586 genes.

2763. MAR08886
   glucuronate [cytosol] → glucuronate [endoplasmic reticulum] Closed in the default model.

2764. Transport of Xanthine
   xanthine [extracellular] ⇌ xanthine [cytosol]

2765. MAR04647
   xanthine [cytosol] → xanthine [peroxisome] Closed in the default model.

2766. Transport of XMP
   xanthosine-5-phosphate [extracellular] → xanthosine-5-phosphate [cytosol] Closed in the default model.

2767. Transport of Xanthosine
   xanthosine [extracellular] ⇌ xanthosine [cytosol]

2768. Transport of 3-Phospho-D-Glycerate
   3-phospho-D-glycerate [extracellular] ⇌ 3-phospho-D-glycerate [cytosol]

2769. MAR04367
   3-phospho-D-glycerate [cytosol] → 3-phospho-D-glycerate [mitochondria]
   Evidence: PMID 4358819 Closed in the default model.

2770. Transport of UDP-Glucuronate
   UDP-glucuronate [extracellular] ⇌ UDP-glucuronate [cytosol]

2771. MAR07568, EC 2.4.1.212
   UDP-glucuronate [cytosol] + UDP-N-acetylglucosamine [cytosol] → 2 H+ [cytosol] + hyaluronan biosynthesis, precursor 1 [extracellular] + 2 UDP [cytosol]
   Genes: HAS3 or HAS1 or HAS2 Closed in the default model.

2772. MAR07569, EC 2.4.1.212
   hyaluronan biosynthesis, precursor 1 [extracellular] + UDP-glucuronate [cytosol] + UDP-N-acetylglucosamine [cytosol] → 2 H+ [cytosol] + hyaluronate [extracellular] + 2 UDP [cytosol]
   Genes: HAS3 or HAS1 or HAS2 Closed in the default model.

2773. MAR07570
   hyaluronate [extracellular] → hyaluronate [lysosome]

2774. MAR04123
   UDP-glucuronate [cytosol] → UDP-glucuronate [endoplasmic reticulum]
   Evidence: PMID 16611737, 18307097 Closed in the default model.

2775. Transport of IMP
   IMP [extracellular] ⇌ IMP [cytosol]

2776. Transport of Glycerophosphoric Acid
   sn-glycerol-3-phosphate [extracellular] ⇌ sn-glycerol-3-phosphate [cytosol]

2777. MAR06389
   Pi [mitochondria] + sn-glycerol-3-phosphate [cytosol] → Pi [cytosol] + sn-glycerol-3-phosphate [mitochondria]
   Genes: SLC37A1
   Evidence: PMID 12811562

2778. MAR08891
   sn-glycerol-3-phosphate [cytosol] → sn-glycerol-3-phosphate [mitochondria] Closed in the default model.

2779. MAR05414
   sn-glycerol-3-phosphate [cytosol] → sn-glycerol-3-phosphate [peroxisome]
   Evidence: PMID 17045662 Closed in the default model.

2780. Formation of Glycerol-3-Phosphate, EC 3.1.1.4
   Glycerol 2-Phosphate ⇌ sn-glycerol-3-phosphate  (cytosol)
   Evidence: PMID 182119, 3829393

2781. Transport of Nicotinate D-Ribonucleotide
   nicotinate ribonucleotide [extracellular] → nicotinate ribonucleotide [cytosol] Closed in the default model.

2782. MAR04275
   nicotinate ribonucleotide [cytosol] ⇌ nicotinate ribonucleotide [nucleus]

2783. Transport of Orotidylic Acid
   orotidine-5-phosphate [extracellular] → orotidine-5-phosphate [cytosol] Closed in the default model.

2784. Heme Transport by ABCg2
   ATP [cytosol] + H2O [cytosol] + heme [cytosol] → ADP [cytosol] + H+ [cytosol] + heme [extracellular] + Pi [cytosol]
   Genes: ABCG2 Closed in the default model.

2785. Transport of L-Arginosuccinic Acid
   argininosuccinate [cytosol] → argininosuccinate [extracellular]

2786. Transport of Azelaic Acid (C08261, Azelate), Extracellular
   azelaic acid [cytosol] ⇌ azelaic acid [extracellular]

2787. Secretion of 3-Methyl-Thio-Propionate, EC 3.1.1.3
   3-Methyl-Thio-Propionate [cytosol] → 3-Methyl-Thio-Propionate [extracellular]
   Evidence: PMID 3899101, 3085650, 1770796, 3689352 Closed in the default model.

2788. Transport of Phenyl Lactate, EC 3.1.1.4
   H+ [cytosol] + Phenyllactate [cytosol] → H+ [extracellular] + Phenyllactate [extracellular] Closed in the default model.

2789. Transport of 21-Hydroxypregnenolone, Active Transport, EC 3.1.1.4
   21-hydroxypregnenolone [cytosol] + ATP [cytosol] + H2O [cytosol] → ADP [cytosol] + H+ [cytosol] + Pi [cytosol] + 21-hydroxypregnenolone [extracellular] Closed in the default model.

2790. Transport of 21-Hydroxypregnenolone, Diffusion, EC 3.1.1.4
   21-hydroxypregnenolone [cytosol] → 21-hydroxypregnenolone [extracellular] Closed in the default model.

2791. Transport of 3- (4-Hydroxyphenyl)Lactate, EC 3.1.1.4
   4-hydroxyphenyllactate [cytosol] + H+ [cytosol] ⇌ H+ [extracellular] + 4-hydroxyphenyllactate [extracellular]

2792. Transport of 3- (3-Hydroxy-Phenyl)Propionate Hydroxy Derivative Glucuronide into Urine, EC 3.1.1.4
   3-(3-Hydroxy-Phenyl)Propionate Hydroxy Derivative Glucuronide [cytosol] ⇌ 3-(3-Hydroxy-Phenyl)Propionate Hydroxy Derivative Glucuronide [extracellular]
   Evidence: PMID 11375750

2793. Transpot of 3-Hydroxypropionate, EC 3.1.1.4
   hydracrylate [cytosol] ⇌ hydracrylate [extracellular]

2794. Transport of 3-Methoxytyramine, Diffusion, EC 3.1.1.4
   3-methoxytyramine [cytosol] → 3-methoxytyramine [extracellular] Closed in the default model.

2795. Transport of 3-Ureidoisobutyrate, Diffusion, EC 3.1.1.4
   3-ureidoisobutyrate [cytosol] → 3-ureidoisobutyrate [extracellular] Closed in the default model.

2796. Diffusion of 4-Acetamidobutanoate, EC 3.1.1.4
   4-acetamidobutanoate [extracellular] ⇌ 4-acetamidobutanoate [cytosol]

2797. Transport of 4- (Trimethylammonio)Butanoate, Sodium Symport, EC 3.1.1.4
   gamma-butyrobetaine [cytosol] + Na+ [cytosol] ⇌ Na+ [extracellular] + gamma-butyrobetaine [extracellular]

2798. Transport of 4- (Trimethylammonio)Butanoate, Proton Symport, EC 3.1.1.4
   gamma-butyrobetaine [cytosol] + H+ [cytosol] → H+ [extracellular] + gamma-butyrobetaine [extracellular] Closed in the default model.

2799. Transport of 5, 6-Dihydrouracil, Sodium Symport, EC 3.1.1.4
   5,6-Dihydrouracil [cytosol] + Na+ [cytosol] ⇌ Na+ [extracellular] + 5,6-Dihydrouracil [extracellular]

2800. Transport of 5, 6-Dihydrouracil, Diffusion, EC 3.1.1.4
   5,6-Dihydrouracil [cytosol] → 5,6-Dihydrouracil [extracellular] Closed in the default model.

2801. Transport of 5(S)-HPETE, Active Transport, EC 3.1.1.4
   5(S)-HPETE [cytosol] + ATP [cytosol] + H2O [cytosol] → ADP [cytosol] + H+ [cytosol] + Pi [cytosol] + 5(S)-HPETE [extracellular]
   Evidence: PMID 9831619, 5555776, 23104810 Closed in the default model.

2802. Transport of 5(S)-HPETE, Diffusion, EC 3.1.1.4
   5(S)-HPETE [cytosol] ⇌ 5(S)-HPETE [extracellular]

2803. D-Arabitol Transport via Diffusion, EC 3.1.1.4
   D-Arabitol [extracellular] → D-Arabitol [cytosol] Closed in the default model.

2804. D-Arabitol Transport in via Proton Symporter, EC 3.1.1.4
   H+ [extracellular] + D-Arabitol [extracellular] ⇌ H+ [cytosol] + D-Arabitol [cytosol]

2805. Transport of N-Acetyl-L-Glutamate, Diffusion, EC 3.1.1.4
   N-acetyl-L-glutamate [cytosol] → N-acetyl-L-glutamate [extracellular] Closed in the default model.

2806. Intra-Cellular Transport of Acetyl-Glycine, EC 3.1.1.4
   Acetyl-Glycine [mitochondria] ⇌ Acetyl-Glycine [cytosol]
   Evidence: PMID 24816252

2807. Extracellular Transport of Acetyl-Glycine, EC 3.1.1.4
   Acetyl-Glycine [cytosol] ⇌ Acetyl-Glycine [extracellular]
   Evidence: PMID 24816252

2808. Intracellular Transport of Acetyl-Lysine, EC 3.1.1.4
   Acetyl-L-Lysine [mitochondria] → Acetyl-L-Lysine [cytosol] Closed in the default model.

2809. Transport of Acetyl-Lysine, Extracellular, EC 3.1.1.4
   Acetyl-L-Lysine [cytosol] → Acetyl-L-Lysine [extracellular] Closed in the default model.

2810. Diffusion of N(2)-Acetyl-L-Ornithine, EC 3.1.1.4
   N-acetylornithine [cytosol] ⇌ N-acetylornithine [extracellular]

2811. Intra-Cellular Transport of Acetyl-Threonine, EC 3.1.1.4
   Acetyl-Threonine [mitochondria] → Acetyl-Threonine [cytosol]
   Evidence: PMID 24816252 Closed in the default model.

2812. Extracellular Transport of Acetyl-Threonine, EC 3.1.1.4
   Acetyl-Threonine [cytosol] → Acetyl-Threonine [extracellular]
   Evidence: PMID 24816252 Closed in the default model.

2813. Transport of Adipic Acid, Diffusion, EC 3.1.1.4
   Adipic Acid [cytosol] ⇌ Adipic Acid [extracellular]
   Evidence: PMID 20086080, 16829065, 19801636, 10446294

2814. Secretion of 2-Hydroxyadipic Acid, EC 3.1.1.4
   2-Hydroxyadipic Acid [cytosol] → 2-Hydroxyadipic Acid [extracellular] Closed in the default model.

2815. Transport of Allantoin, EC 3.1.1.4
   allantoin [cytosol] ⇌ allantoin [extracellular]

2816. Transport of S-Adenosyl-L-Methionine, Paracellular Transport, EC 3.1.1.4
   SAM [cytosol] → SAM [extracellular]
   Evidence: PMID 15901349 Closed in the default model.

2817. Secretion of 19-Hydroxyandrost-4-Ene-3, 17-Dione, EC 3.1.2.2
   19-Hydroxyandrost-4-Ene-3,17-Dione [cytosol] ⇌ 19-Hydroxyandrost-4-Ene-3,17-Dione [extracellular]

2818. Transport of Biliverdin, EC 3.1.2.2
   biliverdin [cytosol] + Na+ [cytosol] ⇌ Na+ [extracellular] + biliverdin [extracellular]

2819. (S)-2-Aminobutanoate, EC 3.1.2.2
   (S)-2-aminobutanoate [cytosol] ⇌ (S)-2-aminobutanoate [extracellular]

2820. Transport of N-Acetylmethionine, Extracellular, EC 3.1.4.2
   Na+ [cytosol] + N-acetylmethionine [cytosol] ⇌ Na+ [extracellular] + N-acetylmethionine [extracellular]
   Genes: SLC13A3
   Evidence: PMID 15337171, 21554324

2821. Transport of N-Acetylmethionine, Intracellular, EC 3.5.1.17
   N-acetylmethionine [cytosol] → N-acetylmethionine [mitochondria]
   Evidence: PMID 15337171, 21554324 Closed in the default model.

2822. Transport of Lithocholate, Intracellular
   lithocholate [endoplasmic reticulum] → lithocholate [cytosol] Closed in the default model.

2823. Transport of Lithocholate, Intracellular
   lithocholate [peroxisome] → lithocholate [cytosol] Closed in the default model.

2824. Transport of Deoxycholate
   3alpha,12alpha-dihydroxy-5beta-cholanate [cytosol] + ATP [cytosol] + H2O [cytosol] → ADP [cytosol] + H+ [cytosol] + Pi [cytosol] + 3alpha,12alpha-dihydroxy-5beta-cholanate [extracellular]
   Genes: ABCB11 or ABCC3 or ABCC11 Closed in the default model.

2825. Transport of 13(S)-HPODE, Active
   13(S)-HPODE [cytosol] + ATP [cytosol] + H2O [cytosol] → ADP [cytosol] + H+ [cytosol] + Pi [cytosol] + 13(S)-HPODE [extracellular]
   Evidence: PMID 9831619, 5555776, 23104810 Closed in the default model.

2826. Transport of 13(S)-HPODE, Diffusion
   13(S)-HPODE [cytosol] ⇌ 13(S)-HPODE [extracellular]

2827. Transport of 5(S)-HETE, Active Transport
   5(S)-HETE [cytosol] + ATP [cytosol] + H2O [cytosol] → ADP [cytosol] + H+ [cytosol] + Pi [cytosol] + 5(S)-HETE [extracellular]
   Evidence: PMID 9831619, 5555776, 23104810 Closed in the default model.

2828. Transport of 5(S)-HETE, Diffusion
   5(S)-HETE [cytosol] ⇌ 5(S)-HETE [extracellular]

2829. Transport of Taurodeoxycholate
   ATP [cytosol] + H2O [cytosol] + taurodeoxycholate [cytosol] → ADP [cytosol] + H+ [cytosol] + Pi [cytosol] + taurodeoxycholate [extracellular]
   Genes: ABCB11 or ABCC3 or ABCC11 Closed in the default model.

2830. Transport of Prostaglandin A2, Intracellular
   prostaglandin A2 [mitochondria] → prostaglandin A2 [cytosol] Closed in the default model.

2831. Transport of Lipoxin A4, Proton Symport
   H+ [cytosol] + lipoxin A4 [cytosol] ⇌ H+ [extracellular] + lipoxin A4 [extracellular]
   Evidence: PMID 7810593

2832. Transport of Lipoxin B4, Proton Symport
   H+ [cytosol] + lipoxin B4 [cytosol] → H+ [extracellular] + lipoxin B4 [extracellular]
   Evidence: PMID 7810593 Closed in the default model.

2833. Transport of Anandamide, Diffusion
   anandamide [cytosol] ⇌ anandamide [extracellular]
   Evidence: PMID 15979096, 15930521

2834. Transport of 5, 6-EET, Active Transport
   5,6-EET [cytosol] + ATP [cytosol] + H2O [cytosol] → ADP [cytosol] + H+ [cytosol] + Pi [cytosol] + 5,6-EET [extracellular]
   Evidence: PMID 9831619, 5555776, 23104810 Closed in the default model.

2835. Transport of 5, 6-EET, Diffusion
   5,6-EET [cytosol] ⇌ 5,6-EET [extracellular]

2836. Transport of 8, 9-EET, Diffusion
   8,9-EET [cytosol] ⇌ 8,9-EET [extracellular]

2837. Transport of 8, 9-EET, Active Transport
   8,9-EET [cytosol] + ATP [cytosol] + H2O [cytosol] → ADP [cytosol] + H+ [cytosol] + Pi [cytosol] + 8,9-EET [extracellular]
   Evidence: PMID 9831619, 5555776, 23104810 Closed in the default model.

2838. Transport of 9 (10)-Epome, Active Transport
   9(10)-EpOME [cytosol] + ATP [cytosol] + H2O [cytosol] → ADP [cytosol] + H+ [cytosol] + Pi [cytosol] + 9(10)-EpOME [extracellular]
   Evidence: PMID 9831619, 5555776, 23104810 Closed in the default model.

2839. Transport of 9 (10)-Epome, Diffusion
   9(10)-EpOME [cytosol] ⇌ 9(10)-EpOME [extracellular]

2840. Transport of 12 (13)-Epome, FATP
   12(13)-EpOME [cytosol] + ATP [cytosol] + H2O [cytosol] → ADP [cytosol] + H+ [cytosol] + Pi [cytosol] + 12(13)-EpOME [extracellular]
   Evidence: PMID 9831619, 5555776, 23104810 Closed in the default model.

2841. Transport of 12 (13)-Epome, Diffusion
   12(13)-EpOME [cytosol] ⇌ 12(13)-EpOME [extracellular]

2842. Transport of 6-Oxo-Prostaglandin F1Alpha, Intracellular
   6-oxo-prostaglandin F1alpha [endoplasmic reticulum] ⇌ 6-oxo-prostaglandin F1alpha [cytosol]

2843. Transport of 5Beta-Cholestane-3Alpha, 7Alpha, 12Alpha, 24S, 25-Pentol, Active Transport
   ATP [cytosol] + H2O [cytosol] + 5beta-cholestane-3alpha,7alpha,12alpha,24s,25-pentol [cytosol] → ADP [cytosol] + H+ [cytosol] + Pi [cytosol] + 5beta-cholestane-3alpha,7alpha,12alpha,24s,25-pentol [extracellular]
   Genes: ABCB11 or ABCC3 or ABCC11 Closed in the default model.

2844. Active Transport of 8-Dehydrocholesterol
   ATP [cytosol] + H2O [cytosol] + 8-Dehydrocholesterol [cytosol] → ADP [cytosol] + H+ [cytosol] + Pi [cytosol] + 8-Dehydrocholesterol [extracellular] Closed in the default model.

2845. Transport of 8-Dehydrocholesterol, Diffusion
   8-Dehydrocholesterol [cytosol] → 8-Dehydrocholesterol [extracellular] Closed in the default model.

2846. Transport of Acetyl-Alanine
   N-acetyl-L-alanine [cytosol] ⇌ N-acetyl-L-alanine [extracellular]

2847. Transport of N-Acetyl-L-Asparagine
   N-acetyl-L-asparagine [cytosol] → N-acetyl-L-asparagine [extracellular] Closed in the default model.

2848. Transport for Beta-Hydroxy-Beta-Methylbutyrate
   beta-hydroxy-beta-methylbutyrate [cytosol] ⇌ beta-hydroxy-beta-methylbutyrate [extracellular]

2849. Transport of 6-Trans-Leukotriene B4, Active Transport
   6-trans-LTB4 [cytosol] + ATP [cytosol] + H2O [cytosol] → ADP [cytosol] + H+ [cytosol] + Pi [cytosol] + 6-trans-LTB4 [extracellular]
   Evidence: PMID 7966417

2850. Transport of Cis, Cis-11, 14-Eicosadienoyl Coenzyme A, Active Transport
   ATP [cytosol] + H2O [cytosol] + Cis,Cis-11,14-Eicosadienoic Acid [cytosol] → ADP [cytosol] + H+ [cytosol] + Pi [cytosol] + Cis,Cis-11,14-Eicosadienoic Acid [extracellular]
   Evidence: PMID 24653705, 9831619, 5555776, 23104810 Closed in the default model.

2851. Transport of Cis, Cis-11, 14-Eicosadienoyl Coenzyme A, Diffusion
   Cis,Cis-11,14-Eicosadienoic Acid [cytosol] ⇌ Cis,Cis-11,14-Eicosadienoic Acid [extracellular]

2852. Transport of Androsterone Sulfate
   androsterone sulfate [cytosol] ⇌ androsterone sulfate [extracellular]
   Evidence: PMID 20649839, 16317684

2853. Transport of 5, 12, 20-Trihete, Active Transport
   5,12,20-TriHETE [cytosol] + ATP [cytosol] + H2O [cytosol] → ADP [cytosol] + H+ [cytosol] + Pi [cytosol] + 5,12,20-TriHETE [extracellular]
   Evidence: PMID 7966417 Closed in the default model.

2854. Transport of Leukotriene B5, Active Transport
   ATP [cytosol] + H2O [cytosol] + leukotriene B5 [cytosol] → ADP [cytosol] + H+ [cytosol] + Pi [cytosol] + leukotriene B5 [extracellular]
   Evidence: PMID 7966417

2855. Intracellular Transport of Cortisone
   cortisone [endoplasmic reticulum] ⇌ cortisone [cytosol]
   Evidence: PMID 20649839, 16317684

2856. Extracellular Transport of Cortisone
   cortisone [cytosol] ⇌ cortisone [extracellular]
   Evidence: PMID 20649839, 16317684

2857. Transport of Dodecanedioic Acid by FATP
   ATP [cytosol] + H2O [cytosol] + Dodecanedioic Acid [cytosol] → ADP [cytosol] + H+ [cytosol] + Pi [cytosol] + Dodecanedioic Acid [extracellular]
   Evidence: PMID 24653705, 9831619, 5555776, 23104810 Closed in the default model.

2858. Transport of Dodecanedioic Acid by Diffusion
   Dodecanedioic Acid [cytosol] ⇌ Dodecanedioic Acid [extracellular]

2859. Transport of N-Formimidoyl-L-Glutamate
   N-formimino-L-glutamate [cytosol] → N-formimino-L-glutamate [extracellular] Closed in the default model.

2860. Transport of Galactitol
   galactitol [cytosol] ⇌ galactitol [extracellular]

2861. Transport of Glycerol-2-Phosphate
   2 H+ [cytosol] + Glycerol 2-Phosphate [cytosol] → 2 H+ [extracellular] + Glycerol 2-Phosphate [extracellular] Closed in the default model.

2862. Transport of Methylmalonate, Antiport with Phsophate
   methylmalonate [cytosol] + Pi [extracellular] → Pi [cytosol] + methylmalonate [extracellular]
   Evidence: PMID 18213522 Closed in the default model.

2863. Transport of Hexadecanediocacid by FATP
   ATP [cytosol] + H2O [cytosol] + Hexadecanediocacid [cytosol] → ADP [cytosol] + H+ [cytosol] + Pi [cytosol] + Hexadecanediocacid [extracellular]
   Evidence: PMID 24653705, 9831619, 5555776, 23104810 Closed in the default model.

2864. Transport of Hexadecanediocacid by Diffusion
   Hexadecanediocacid [cytosol] ⇌ Hexadecanediocacid [extracellular]
   Evidence: PMID 10331655, 11478366

2865. Transport of Homogentisate
   homogentisate [cytosol] ⇌ homogentisate [extracellular]

2866. Transport of Homocitrulline
   Homocitrulline [cytosol] ⇌ Homocitrulline [extracellular]

2867. 3- (3-Hydroxyphenyl)Propionate Transport via Proton Symport, Reversible into Caco 2 Cells
   H+ [extracellular] + 3-(3-Hydroxy-Phenyl)Propionate [extracellular] ⇌ H+ [cytosol] + 3-(3-Hydroxy-Phenyl)Propionate [cytosol]
   Evidence: PMID 15479001, 12663291, 12739169

2868. Transport of Hexanoate, Peroxisome
   hexanoyl-CoA [peroxisome] → hexanoyl-CoA [cytosol] Closed in the default model.

2869. MAR00169
   hexanoyl-CoA [cytosol] ⇌ hexanoyl-CoA [mitochondria]
   Genes: DBI

2870. Transport of Hexanoate, Cytosol
   hexanoyl-CoA [cytosol] ⇌ hexanoyl-CoA [extracellular]

2871. Transport of W-Carboxy Leukotriene B4, Active Transport
   20-COOH-LTB4 [cytosol] + ATP [cytosol] + H2O [cytosol] → ADP [cytosol] + H+ [cytosol] + Pi [cytosol] + 20-COOH-LTB4 [extracellular]
   Evidence: PMID 7966417 Closed in the default model.

2872. Transport of W-Hydroxyl Leukotriene B4, Intracellular Transport
   20-OH-LTB4 [endoplasmic reticulum] + ATP [endoplasmic reticulum] + H2O [endoplasmic reticulum] → 20-OH-LTB4 [cytosol] + ADP [endoplasmic reticulum] + H+ [endoplasmic reticulum] + Pi [endoplasmic reticulum]
   Evidence: PMID 7966417 Closed in the default model.

2873. Transport of W-Hydroxyl Leukotriene B4, Active Transport
   20-OH-LTB4 [cytosol] + ATP [cytosol] + H2O [cytosol] → ADP [cytosol] + H+ [cytosol] + Pi [cytosol] + 20-OH-LTB4 [extracellular]
   Evidence: PMID 7966417 Closed in the default model.

2874. Transport of L-Pipecolic Acid by Sodium Symport, Extracellular
   Na+ [cytosol] + L-pipecolate [cytosol] ⇌ Na+ [extracellular] + L-pipecolate [extracellular]
   Evidence: PMID 7464982

2875. Transport of L-Pipecolic Acid by Sodium Symport, Intracellular
   Na+ [cytosol] + L-pipecolate [cytosol] ⇌ L-pipecolate [peroxisome] + Na+ [peroxisome]
   Evidence: PMID 7464982

2876. Transport of Lathosterol, Energy Dependant
   ATP [cytosol] + H2O [cytosol] + lathosterol [cytosol] → ADP [cytosol] + H+ [cytosol] + Pi [cytosol] + lathosterol [extracellular] Closed in the default model.

2877. Transport of Lathosterol, Diffusion
   lathosterol [cytosol] ⇌ lathosterol [extracellular]

2878. Transport of (R)-Mevalonate
   (R)-mevalonate [cytosol] ⇌ (R)-mevalonate [extracellular]
   Evidence: PMID 3643925

2879. Transport of N- (Omega)-Hydroxyarginine, Diffusion
   N-(omega)-hydroxyarginine [cytosol] → N-(omega)-hydroxyarginine [extracellular] Closed in the default model.

2880. Transport of Phenylacetate by Diffusion
   phenylacetate [cytosol] ⇌ phenylacetate [extracellular]

2881. Transport of Erythro-5-Hydroxy-L-Lysinium, Diffusion
   L-hydroxylysine [cytosol] ⇌ L-hydroxylysine [extracellular]

2882. Transport of O-Phospho-L-Serine, Diffusion
   3-phosphoserine [cytosol] ⇌ 3-phosphoserine [extracellular]

2883. Transport of L-Saccharopinate, Intracellular
   saccharopine [cytosol] → saccharopine [mitochondria] Closed in the default model.

2884. Transport of L-Saccharopinate, Extracellular
   saccharopine [cytosol] → saccharopine [extracellular] Closed in the default model.

2885. Transport of Sebacic Acid by Diffusion
   Sebacicacid [cytosol] ⇌ Sebacicacid [extracellular]
   Evidence: PMID 20086080, 16829065, 19801636, 10446294

2886. Transport of Suberic Acid by Diffusion
   Suberic Acid [cytosol] ⇌ Suberic Acid [extracellular]
   Evidence: PMID 20086080, 16829065, 19801636, 10446294

2887. Transport of Cis-5, 8-Tetradecadienoic Acid, Active Transport
   ATP [cytosol] + H2O [cytosol] + Cia-5,8, Tetradecadienoic Acid [cytosol] → ADP [cytosol] + H+ [cytosol] + Pi [cytosol] + Cia-5,8, Tetradecadienoic Acid [extracellular]
   Evidence: PMID 24653705, 9831619, 5555776, 23104810 Closed in the default model.

2888. Transport of Cis-5, 8-Tetradecadienoic Acid, Diffusion
   Cia-5,8, Tetradecadienoic Acid [cytosol] → Cia-5,8, Tetradecadienoic Acid [extracellular] Closed in the default model.

2889. Transport of L-Threonate by Active Transport
   ATP [cytosol] + H2O [cytosol] + threonate [cytosol] → ADP [cytosol] + H+ [cytosol] + Pi [cytosol] + threonate [extracellular]
   Evidence: PMID 10420182 Closed in the default model.

2890. Transport of Urocanate
   urocanate [cytosol] ⇌ urocanate [extracellular]

2891. Transport of W-Hydroxyl Arachidonic Acid, Intracellular
   10-HETE [endoplasmic reticulum] + ATP [endoplasmic reticulum] + H2O [endoplasmic reticulum] → 10-HETE [cytosol] + ADP [endoplasmic reticulum] + H+ [endoplasmic reticulum] + Pi [endoplasmic reticulum]
   Evidence: PMID 24653705, 9831619, 5555776, 23104810 Closed in the default model.

2892. Transport of Acetyl Isoleucine, Intracellular
   Acetyl Isoleucine (Chemspider Id: 9964364) [mitochondria] → Acetyl Isoleucine (Chemspider Id: 9964364) [cytosol] Closed in the default model.

2893. Transport of Acetyl Isoleucine, Extracellular
   Acetyl Isoleucine (Chemspider Id: 9964364) [cytosol] → Acetyl Isoleucine (Chemspider Id: 9964364) [extracellular] Closed in the default model.

2894. Transport of Acetyl Leucine, Intracellular
   N-Acetylleucine [mitochondria] → N-Acetylleucine [cytosol] Closed in the default model.

2895. Transport of Acetyl Leucine, Extracellular
   N-Acetylleucine [cytosol] → N-Acetylleucine [extracellular] Closed in the default model.

2896. Transport of Acetyl Homoserine, Intracellular
   Acetylhomoserine [mitochondria] → Acetylhomoserine [cytosol] Closed in the default model.

2897. Transport of Acetyl Homoserine, Extracellular
   Acetylhomoserine [cytosol] → Acetylhomoserine [extracellular] Closed in the default model.

2898. Transport of Phenylacetylglycine, Extracellular
   Phenylacetylglycine_phacgly [cytosol] → Phenylacetylglycine_phacgly [extracellular] Closed in the default model.

2899. Transport of Estriol
   ATP [cytosol] + estriol [cytosol] + H2O [cytosol] → ADP [cytosol] + estriol [extracellular] + H+ [cytosol] + Pi [cytosol]
   Evidence: PMID 19489700 Closed in the default model.

2900. P-Cresol Uptake into the Liver
   P-Cresol [extracellular] → P-Cresol [cytosol]
   Evidence: PMID 21343587

2901. Transport of Trehalose, Reversible
   trehalose [extracellular] → trehalose [cytosol]
   Evidence: PMID 12065209 Closed in the default model.

2902. Transport of 16Alpha-Hydroxyestrone
   16alpha-hydroxyestrone [cytosol] ⇌ 16alpha-hydroxyestrone [extracellular]
   Evidence: PMID 24870542

2903. Transport of Maltotetraose, Reversible
   maltotetraose [extracellular] ⇌ maltotetraose [cytosol]
   Evidence: PMID 24870542

2904. Transport of 6,7-Dihydrobiopterin
   dihydrobiopterin [cytosol] ⇌ dihydrobiopterin [extracellular]
   Evidence: PMID 24870542

2905. Transport of AlaArgCys, Extracellular
   H+ [extracellular] + Alanyl-Arginyl-Cysteine [extracellular] → H+ [cytosol] + Alanyl-Arginyl-Cysteine [cytosol]
   Genes: SLC15A1 or SLC15A2 Closed in the default model.

2906. Transport of AlaArgGly, Extracellular
   H+ [extracellular] + Alanyl-Arginyl-Glycine [extracellular] → H+ [cytosol] + Alanyl-Arginyl-Glycine [cytosol]
   Genes: SLC15A1 or SLC15A2 Closed in the default model.

2907. Transport of AlaAsnLeu, Extracellular
   H+ [extracellular] + Alanyl-Asparaginyl-Leucine [extracellular] → H+ [cytosol] + Alanyl-Asparaginyl-Leucine [cytosol]
   Genes: SLC15A1 or SLC15A2 Closed in the default model.

2908. Transport of AlaGlyLys, Extracellular
   H+ [extracellular] + Alanyl-Glycyl-Lysine [extracellular] → H+ [cytosol] + Alanyl-Glycyl-Lysine [cytosol]
   Genes: SLC15A1 or SLC15A2 Closed in the default model.

2909. Transport of AlaHisAla, Extracellular
   H+ [extracellular] + Alanyl-Histidyl-Alanine [extracellular] → H+ [cytosol] + Alanyl-Histidyl-Alanine [cytosol]
   Genes: SLC15A1 or SLC15A2 Closed in the default model.

2910. Transport of AlaLysThr, Extracellular
   H+ [extracellular] + Alanyl-Lysine-Threonine [extracellular] → H+ [cytosol] + Alanyl-Lysine-Threonine [cytosol]
   Genes: SLC15A1 or SLC15A2 Closed in the default model.

2911. Transport of ArgAlaAla, Extracellular
   H+ [extracellular] + Arginyl-Alanyl-Alanine [extracellular] → H+ [cytosol] + Arginyl-Alanyl-Alanine [cytosol]
   Genes: SLC15A1 or SLC15A2 Closed in the default model.

2912. Transport of ArgAlaPhe, Extracellular
   H+ [extracellular] + Arginyl-Alanine-Phenylalanine [extracellular] → H+ [cytosol] + Arginyl-Alanine-Phenylalanine [cytosol]
   Genes: SLC15A1 or SLC15A2 Closed in the default model.

2913. Transport of ArgAlaThr, Extracellular
   H+ [extracellular] + Arginyl-Alanyl-Threonine [extracellular] → H+ [cytosol] + Arginyl-Alanyl-Threonine [cytosol]
   Genes: SLC15A1 or SLC15A2 Closed in the default model.

2914. Transport of ArgArg, Extracellular
   H+ [extracellular] + Arginyl-Arginine [extracellular] → H+ [cytosol] + Arginyl-Arginine [cytosol]
   Genes: SLC15A1 or SLC15A2 Closed in the default model.

2915. Transport of ArgArgLys, Extracellular
   H+ [extracellular] + Arginyl-Arginyl-Lysine [extracellular] → H+ [cytosol] + Arginyl-Arginyl-Lysine [cytosol]
   Genes: SLC15A1 or SLC15A2 Closed in the default model.

2916. Transport of ArgArgMet, Extracellular
   H+ [extracellular] + Arginyl-Arginyl-Metheonine [extracellular] → H+ [cytosol] + Arginyl-Arginyl-Metheonine [cytosol]
   Genes: SLC15A1 or SLC15A2 Closed in the default model.

2917. Transport of ArgCysGly, Extracellular
   H+ [extracellular] + Arginyl-Cystinyl-Glycine [extracellular] → H+ [cytosol] + Arginyl-Cystinyl-Glycine [cytosol]
   Genes: SLC15A1 or SLC15A2 Closed in the default model.

2918. Transport of ArgCysSer, Extracellular
   H+ [extracellular] + Arginyl-Cystinyl-Serine [extracellular] → H+ [cytosol] + Arginyl-Cystinyl-Serine [cytosol]
   Genes: SLC15A1 or SLC15A2 Closed in the default model.

2919. Transport of ArgGluGlu, Extracellular
   H+ [extracellular] + Arginyl-Glutamyl-Glutamate [extracellular] → H+ [cytosol] + Arginyl-Glutamyl-Glutamate [cytosol]
   Genes: SLC15A1 or SLC15A2 Closed in the default model.

2920. Transport of ArgGluPro, Extracellular
   H+ [extracellular] + Arginyl-Glutamyl-Proline [extracellular] → H+ [cytosol] + Arginyl-Glutamyl-Proline [cytosol]
   Genes: SLC15A1 or SLC15A2 Closed in the default model.

2921. Transport of ArgGlyGly, Extracellular
   H+ [extracellular] + Arginyl-Glycyl-Glycine [extracellular] → H+ [cytosol] + Arginyl-Glycyl-Glycine [cytosol]
   Genes: SLC15A1 or SLC15A2 Closed in the default model.

2922. Transport of ArgHisThr, Extracellular
   H+ [extracellular] + Arginyl-Histidyl-Threonine [extracellular] → H+ [cytosol] + Arginyl-Histidyl-Threonine [cytosol]
   Genes: SLC15A1 or SLC15A2 Closed in the default model.

2923. Transport of ArgLeuPhe, Extracellular
   H+ [extracellular] + Arginyl-Leucyl-Phenylalanine [extracellular] → H+ [cytosol] + Arginyl-Leucyl-Phenylalanine [cytosol]
   Genes: SLC15A1 or SLC15A2 Closed in the default model.

2924. Transport of ArgLysAsp, Extracellular
   H+ [extracellular] + Arginyl-Lysyl-Aspartate [extracellular] → H+ [cytosol] + Arginyl-Lysyl-Aspartate [cytosol]
   Genes: SLC15A1 or SLC15A2 Closed in the default model.

2925. Transport of ArgPheArg, Extracellular
   H+ [extracellular] + Arginyl-Phenylalanine-Arginine [extracellular] → H+ [cytosol] + Arginyl-Phenylalanine-Arginine [cytosol]
   Genes: SLC15A1 or SLC15A2 Closed in the default model.

2926. Transport of ArgProMet, Extracellular
   H+ [extracellular] + Arginyl-Prolyl-Methionine [extracellular] → H+ [cytosol] + Arginyl-Prolyl-Methionine [cytosol]
   Genes: SLC15A1 or SLC15A2 Closed in the default model.

2927. Transport of ArgProThr, Extracellular
   H+ [extracellular] + Arginyl-Prolyl-Threonine [extracellular] → H+ [cytosol] + Arginyl-Prolyl-Threonine [cytosol]
   Genes: SLC15A1 or SLC15A2 Closed in the default model.

2928. Transport of ArgSerSer, Extracellular
   H+ [extracellular] + Arginyl-Seryl-Serine [extracellular] → H+ [cytosol] + Arginyl-Seryl-Serine [cytosol]
   Genes: SLC15A1 or SLC15A2 Closed in the default model.

2929. Transport of ArgtyrVal, Extracellular
   H+ [extracellular] + Argtyrval [extracellular] → H+ [cytosol] + Argtyrval [cytosol]
   Genes: SLC15A1 or SLC15A2 Closed in the default model.

2930. Transport of ArgValCys, Extracellular
   H+ [extracellular] + Arginyl-Valyl-Cysteine [extracellular] → H+ [cytosol] + Arginyl-Valyl-Cysteine [cytosol]
   Genes: SLC15A1 or SLC15A2 Closed in the default model.

2931. Transport of ArgValTrp, Extracellular
   H+ [extracellular] + Arginyl-Valyl-Tryptophan [extracellular] → H+ [cytosol] + Arginyl-Valyl-Tryptophan [cytosol]
   Genes: SLC15A1 or SLC15A2 Closed in the default model.

2932. Transport of AsnAsnArg, Extracellular
   H+ [extracellular] + Asparaginyl-Asparaginyl-Arginine [extracellular] → H+ [cytosol] + Asparaginyl-Asparaginyl-Arginine [cytosol]
   Genes: SLC15A1 or SLC15A2 Closed in the default model.

2933. Transport of AsnCysCys, Extracellular
   H+ [extracellular] + Asparaginyl-Cysteinyl-Cysteine [extracellular] → H+ [cytosol] + Asparaginyl-Cysteinyl-Cysteine [cytosol]
   Genes: SLC15A1 or SLC15A2 Closed in the default model.

2934. Transport of AsnMetPro, Extracellular
   H+ [extracellular] + Asparaginyl-Methionyl-Proline [extracellular] → H+ [cytosol] + Asparaginyl-Methionyl-Proline [cytosol]
   Genes: SLC15A1 or SLC15A2 Closed in the default model.

2935. Transport of AsnPheAsp, Extracellular
   H+ [extracellular] + Asparaginyl-Phenylalanyl-Aspartate [extracellular] → H+ [cytosol] + Asparaginyl-Phenylalanyl-Aspartate [cytosol]
   Genes: SLC15A1 or SLC15A2 Closed in the default model.

2936. Transport of AsnPheCys, Extracellular
   H+ [extracellular] + Asparaginyl-Phenylalanyl-Cysteine [extracellular] → H+ [cytosol] + Asparaginyl-Phenylalanyl-Cysteine [cytosol]
   Genes: SLC15A1 or SLC15A2 Closed in the default model.

2937. Transport of AsntyrGly, Extracellular
   H+ [extracellular] + Asparaginyl-Tyrosyl-Glycine [extracellular] → H+ [cytosol] + Asparaginyl-Tyrosyl-Glycine [cytosol]
   Genes: SLC15A1 or SLC15A2 Closed in the default model.

2938. Transport of AsntyrPhe, Extracellular
   H+ [extracellular] + Asparaginyl-Tyrosyl-Phenylalanine [extracellular] → H+ [cytosol] + Asparaginyl-Tyrosyl-Phenylalanine [cytosol]
   Genes: SLC15A1 or SLC15A2 Closed in the default model.

2939. Transport of AsntyrThr, Extracellular
   H+ [extracellular] + Asparaginyl-Tyrosyl-Threonine [extracellular] → H+ [cytosol] + Asparaginyl-Tyrosyl-Threonine [cytosol]
   Genes: SLC15A1 or SLC15A2 Closed in the default model.

2940. Transport of AspAlaArg, Extracellular
   H+ [extracellular] + Asparaginyl-Alanyl-Arginine [extracellular] → H+ [cytosol] + Asparaginyl-Alanyl-Arginine [cytosol]
   Genes: SLC15A1 or SLC15A2 Closed in the default model.

2941. Transport of AspAsnGlu, Extracellular
   H+ [extracellular] + Aspartyl-Asparaginyl-Glutamate [extracellular] → H+ [cytosol] + Aspartyl-Asparaginyl-Glutamate [cytosol]
   Genes: SLC15A1 or SLC15A2 Closed in the default model.

2942. Transport of AspGlu, Extracellular
   H+ [extracellular] + Aspartyl-Glutamate [extracellular] → H+ [cytosol] + Aspartyl-Glutamate [cytosol]
   Genes: SLC15A1 or SLC15A2 Closed in the default model.

2943. Transport of AspGluPro, Extracellular
   H+ [extracellular] + Aspartyl-Glutamyl-Proline [extracellular] → H+ [cytosol] + Aspartyl-Glutamyl-Proline [cytosol]
   Genes: SLC15A1 or SLC15A2 Closed in the default model.

2944. Transport of AspGluTrp, Extracellular
   H+ [extracellular] + Aspartyl-Glutamyl-Tryptophan [extracellular] → H+ [cytosol] + Aspartyl-Glutamyl-Tryptophan [cytosol]
   Genes: SLC15A1 or SLC15A2 Closed in the default model.

2945. Transport of AspHisCys, Extracellular
   H+ [extracellular] + Aspartyl-Histidyl-Cysteine [extracellular] → H+ [cytosol] + Aspartyl-Histidyl-Cysteine [cytosol]
   Genes: SLC15A1 or SLC15A2 Closed in the default model.

2946. Transport of AspHisPro, Extracellular
   H+ [extracellular] + Aspartyl-Histidyl-Proline [extracellular] → H+ [cytosol] + Aspartyl-Histidyl-Proline [cytosol]
   Genes: SLC15A1 or SLC15A2 Closed in the default model.

2947. Transport of AspLysGlu, Extracellular
   H+ [extracellular] + Aspartyl-Lysyl-Glutamate [extracellular] → H+ [cytosol] + Aspartyl-Lysyl-Glutamate [cytosol]
   Genes: SLC15A1 or SLC15A2 Closed in the default model.

2948. Transport of AspLysHis, Extracellular
   H+ [extracellular] + Aspartyl-Lysyl-Histidine [extracellular] → H+ [cytosol] + Aspartyl-Lysyl-Histidine [cytosol]
   Genes: SLC15A1 or SLC15A2 Closed in the default model.

2949. Transport of AspMetAsp, Extracellular
   H+ [extracellular] + Aspartyl-Methionyl-Aspartate [extracellular] → H+ [cytosol] + Aspartyl-Methionyl-Aspartate [cytosol]
   Genes: SLC15A1 or SLC15A2 Closed in the default model.

2950. Transport of AspProLys, Extracellular
   H+ [extracellular] + Aspartyl-Prolyl-Lysine [extracellular] → H+ [cytosol] + Aspartyl-Prolyl-Lysine [cytosol]
   Genes: SLC15A1 or SLC15A2 Closed in the default model.

2951. Transport of AspValAsn, Extracellular
   H+ [extracellular] + Aspartyl-Valyl-Asparagine [extracellular] → H+ [cytosol] + Aspartyl-Valyl-Asparagine [cytosol]
   Genes: SLC15A1 or SLC15A2 Closed in the default model.

2952. Transport of CysAsnMet, Extracellular
   H+ [extracellular] + Cystyl-Asparaginyl-Methionine [extracellular] → H+ [cytosol] + Cystyl-Asparaginyl-Methionine [cytosol]
   Genes: SLC15A1 or SLC15A2 Closed in the default model.

2953. Transport of CysAspPhe, Extracellular
   H+ [extracellular] + Cystyl-Aspartyl-Phenylalanine [extracellular] → H+ [cytosol] + Cystyl-Aspartyl-Phenylalanine [cytosol]
   Genes: SLC15A1 or SLC15A2 Closed in the default model.

2954. Transport of CysCys, Extracellular
   H+ [extracellular] + Cystyl-Cysteine [extracellular] → H+ [cytosol] + Cystyl-Cysteine [cytosol]
   Genes: SLC15A1 or SLC15A2 Closed in the default model.

2955. Transport of CysGlnMet, Extracellular
   H+ [extracellular] + Cystyl-Glutaminyl-Methionine [extracellular] → H+ [cytosol] + Cystyl-Glutaminyl-Methionine [cytosol]
   Genes: SLC15A1 or SLC15A2 Closed in the default model.

2956. Transport of CysGluHis, Extracellular
   H+ [extracellular] + Cystyl-Glutamyl-Histidine [extracellular] → H+ [cytosol] + Cystyl-Glutamyl-Histidine [cytosol]
   Genes: SLC15A1 or SLC15A2 Closed in the default model.

2957. Transport of CysGluTrp, Extracellular
   H+ [extracellular] + Cystyl-Glutamyl-Tryptophan [extracellular] → H+ [cytosol] + Cystyl-Glutamyl-Tryptophan [cytosol]
   Genes: SLC15A1 or SLC15A2 Closed in the default model.

2958. Transport of CysLeuThr, Extracellular
   H+ [extracellular] + Cystyl-Leucyl-Threonine [extracellular] → H+ [cytosol] + Cystyl-Leucyl-Threonine [cytosol]
   Genes: SLC15A1 or SLC15A2 Closed in the default model.

2959. Transport of CysSerMet, Extracellular
   H+ [extracellular] + Cystyl-Seryl-Methionine [extracellular] → H+ [cytosol] + Cystyl-Seryl-Methionine [cytosol]
   Genes: SLC15A1 or SLC15A2 Closed in the default model.

2960. Transport of CystyrAsn, Extracellular
   H+ [extracellular] + Cystyl-Tyrosyl-Asparagine [extracellular] → H+ [cytosol] + Cystyl-Tyrosyl-Asparagine [cytosol]
   Genes: SLC15A1 or SLC15A2 Closed in the default model.

2961. Transport of GlnAsnGln, Extracellular
   H+ [extracellular] + Glutaminyl-Asparaginyl-Glutamine [extracellular] → H+ [cytosol] + Glutaminyl-Asparaginyl-Glutamine [cytosol]
   Genes: SLC15A1 or SLC15A2 Closed in the default model.

2962. Transport of GlnHisHis, Extracellular
   H+ [extracellular] + Glutaminyl-Histidyl-Histidine [extracellular] → H+ [cytosol] + Glutaminyl-Histidyl-Histidine [cytosol]
   Genes: SLC15A1 or SLC15A2 Closed in the default model.

2963. Transport of GlnHisLys, Extracellular
   H+ [extracellular] + Glutaminyl-Histidyl-Lysine [extracellular] → H+ [cytosol] + Glutaminyl-Histidyl-Lysine [cytosol]
   Genes: SLC15A1 or SLC15A2 Closed in the default model.

2964. Transport of GlnLysLys, Extracellular
   H+ [extracellular] + Glutaminyl-Lysyl-Lysine [extracellular] → H+ [cytosol] + Glutaminyl-Lysyl-Lysine [cytosol]
   Genes: SLC15A1 or SLC15A2 Closed in the default model.

2965. Transport of GlnLysTrp, Extracellular
   H+ [extracellular] + Glutaminyl-Lysyl-Tryptophan [extracellular] → H+ [cytosol] + Glutaminyl-Lysyl-Tryptophan [cytosol]
   Genes: SLC15A1 or SLC15A2 Closed in the default model.

2966. Transport of GlnProGlu, Extracellular
   H+ [extracellular] + Glutaminyl-Prolyl-Glutamate [extracellular] → H+ [cytosol] + Glutaminyl-Prolyl-Glutamate [cytosol]
   Genes: SLC15A1 or SLC15A2 Closed in the default model.

2967. Transport of GlnTrpGlu, Extracellular
   H+ [extracellular] + Glutaminyl-Tryptophanyl-Glutamate [extracellular] → H+ [cytosol] + Glutaminyl-Tryptophanyl-Glutamate [cytosol]
   Genes: SLC15A1 or SLC15A2 Closed in the default model.

2968. Transport of GlntyrLeu, Extracellular
   H+ [extracellular] + Glutaminyl-Tyrosyl-Leucine [extracellular] → H+ [cytosol] + Glutaminyl-Tyrosyl-Leucine [cytosol]
   Genes: SLC15A1 or SLC15A2 Closed in the default model.